One subsystem of iPfu, Genome-scale metabolic model of Pyrococcus furiosus Strain DSM 3638 (zhanglab/GEM-iPfu), a genome-scale metabolic model of an organism or community that the file does not name: 23 reactions and 19 genes.

reaction | equation | compartment | EC | gene rule | PMID
diphosphate phosphohydrolase | H2O + Diphosphate <-> 2 Phosphate | cytosol | 3.6.1.1 | PF0257 | -
UTP:alpha-D-glucose-1-phosphate uridylyltransferase | UTP + D-Glucose 1-phosphate (G1P) <-> Diphosphate + UDPglucose | cytosol | 2.7.7.9, 2.7.7.64 | PF1356 | -
UDP-glucose:NAD+ 6-oxidoreductase | H2O + 2 NAD + UDPglucose <-> 2 NADH + 2 Proton (H+) + UDP-D-glucuronate | cytosol | 1.1.1.22 | PF1355 | -
Aldehyde ferredoxin oxidoreductase (AOR) | 2 Proton (H+) + 2 Reduced ferredoxin (2[4Fe-4S]) (Fdred) + Isovalerate <-> H2O + 2 Oxidized ferredoxin (2[4Fe-4S]) (Fdox) + Isovaleraldehyde | cytosol | 1.2.7.5 | PF0346 | 25368184
Aldehyde ferredoxin oxidoreductase (AOR) | Acetate + 2 Proton (H+) + 2 Reduced ferredoxin (2[4Fe-4S]) (Fdred) <-> H2O + Acetaldehyde + 2 Oxidized ferredoxin (2[4Fe-4S]) (Fdox) | cytosol | 1.2.7.5 | PF0346 | 25368184
Ethanol:NADP+ oxidoreductase | NADPH + Proton (H+) + Acetaldehyde -> NADP + Ethanol | cytosol | 1.1.1.2, 1.1.1.71 | PF1960 or PF0074 or PF0608 | 11358525, 16391048, 19115036
Aldehyde ferredoxin oxidoreductase (AOR) | H2O + 2 Oxidized ferredoxin (2[4Fe-4S]) (Fdox) + D-Glyceraldehyde <-> 2 Proton (H+) + 2 Reduced ferredoxin (2[4Fe-4S]) (Fdred) + (R)-Glycerate (GlycR) | cytosol | 1.2.7.5 | PF0346 | 1907273, 8444863, 7878465, 11265456
alcohol dehydrogenase (Isoamyl Alcohol) | NADH + Proton (H+) + Isovaleraldehyde -> NAD + Isoamyl alcohol | cytosol | 1.1.1.2, 1.1.1.71 | PF1960 or PF0074 or PF0608 | 19115036, 11358525, 16391048
alcohol dehydrogenase (Isoamyl Alcohol) | NADPH + Proton (H+) + Isovaleraldehyde -> NADP + Isoamyl alcohol | cytosol | 1.1.1.2, 1.1.1.71 | PF1960 or PF0074 or PF0608 | 19115036, 11358525, 16391048
Glycerol:NAD+ oxidoreductase | NAD + Glycerol <-> NADH + Proton (H+) + D-Glyceraldehyde | cytosol | 1.1.1.21, 1.1.1.72 | PF0608 | -
Propan-2-ol:NADP+ oxidoreductase | NADPH + Proton (H+) + Acetone -> NADP + 2-Propanol | cytosol | 1.1.1.80 | PF0608 | -
propan-2-ol:NAD+ oxidoreductase | NADH + Proton (H+) + Acetone -> NAD + 2-Propanol | cytosol | 1.1.1.- | PF0608 | -
UDP-glucose 4-epimerase | UDPglucose <-> UDP galactose | cytosol | 5.1.3.2 | PF1788 or PF0402 | -
Acetyl phosphate phosphohydrolase | H2O + Acetyl phosphate -> Phosphate + Acetate | cytosol | 3.6.1.7 | PF0283 | -
UDP-N-acetyl-D-glucosamine 4-epimerase | UDP-N-acetyl-D-glucosamine <-> UDP-N-acetyl-D-galactosamine | cytosol | 5.1.3.2, 5.1.3.7 | PF1788 or PF0402 | -
ADP-ribose pyrophosphatase (ADPR-PPase) | H2O + ADP-ribose <-> AMP + alpha-D-Ribose 5-phosphate (R5P) | cytosol | 3.6.1.13 | PF1590 | -
1D-myo-inositol 3-phosphate phosphohydrolase | H2O + 1D-myo-Inositol 3-phosphate (L-myo-Inositol 1-phosphate) <-> Phosphate + myo-Inositol | cytosol | 3.1.3.25 | PF2014 | -
2-Phosphoglycolate phosphohydrolase | H2O + 2-Phosphoglycolate <-> Phosphate + Glycolate | cytosol | 3.1.3.18 | PF1419 | -
D-mannose 6-phosphate 1,6-phosphomutase | D-Mannose 6-phosphate <-> D-Mannose 1-phosphate | cytosol | 5.4.2.8 | PF0861 or PF0588 | -
L-Fuculose-1-phosphate lactaldehyde-lyase | L-Fuculose 1-phosphate <-> Dihydroxyacetone phosphate (DHAP) + L-Lactaldehyde | cytosol | 4.1.2.17 | PF0108 | -
D-ribulose 5-phosphate,D-glyceraldehyde 3-phosphate pyridoxal 5-phosphate-lyase | L-Glutamine (Gln-L) + Glyceraldehyde 3-phosphate (GAP) + D-Ribulose 5-phosphate (Ru5P) <-> 3 H2O + Phosphate + Pyridoxal 5'-phosphate (PLP) + L-Glutamic acid (Glu-L) | cytosol | 4.3.3.6 | PF1529 and PF1528 | -
CTP:riboflavin 5-phosphotransferase | CTP + Riboflavin -> FMN + CDP | cytosol | 2.7.1.161 | PF0988 | -
alpha-D-glucose 1,6-phosphomutase | D-Glucose 1-phosphate (G1P) <-> D-Glucose 6-phosphate (G6P) | cytosol | 5.4.2.2, 5.4.2.5 | PF0588 | -

Subsystem: "Central Metabolism"